EMBL GEMs Leuconostoc citreum KM20: Citric Acid Cycle
Organism: Leuconostoc citreum KM20
7 reactions and 6 genes.
The model file names no subsystems; reactions are grouped by the subsystem or pathway that their identifiers have in BiGG, VMH, KEGG or MetaCyc, so a group may be only a fragment of its pathway.

1. Oxoglutarate dehydrogenase (dihydrolipoamide S-succinyltransferase), EC 2.3.1.61
   CoA + S Succinyldihydrolipoamide -> Succinyl-CoA + Dihydrolipoamide  (cytosol)

2. Succinyl-CoA synthetase (ADP-forming), EC 6.2.1.5
   ATP + CoA + Succinate <-> ADP + Phosphate + Succinyl-CoA  (cytosol)

3. Citrate lyase, EC 4.1.3.6
   Citrate -> Acetate + Oxaloacetate  (cytosol)
   Genes: WP_004899665.1 and WP_004908604.1 and WP_004908609.1

4. Malate dehydrogenase, EC 1.1.1.37
   L-Malate + NAD+ <-> H+ + NADH + Oxaloacetate  (cytosol)
   Genes: FGL72_RS08880

5. FRD, EC 1.3.5.1
   FADH2 + Fumarate -> FAD + Succinate  (cytosol)

6. Fumarase, EC 4.2.1.2
   Fumarate + H2O <-> L-Malate  (cytosol)
   Genes: WP_004908840.1

7. 2 oxoglutarate decarboxylase, EC 4.1.1.71
   2-Oxoglutarate + H+ -> CO2 + Succinic semialdehyde  (cytosol)
   Genes: WP_012305253.1